One subsystem of KBase model GCF_000189415.1, a genome-scale metabolic model of Weeksella virosa DSM 16922: 12 reactions and 13 genes.
The model file names no subsystems; reactions are grouped by the subsystem or pathway that their identifiers have in BiGG, VMH, KEGG or MetaCyc, so a group may be only a fragment of its pathway.

reaction | equation | compartment | EC | gene rule | PMID
Nicotinamide ribonucleotide phosphohydrolase | H2O + Nicotinamide ribonucleotide -> Phosphate + N-Ribosylnicotinamide | cytosol | 3.1.3.5 | WEEVI_RS10345 and WEEVI_RS10350 and WEEVI_RS04310 | -
N-Ribosylnicotinamide:orthophosphate ribosyltransferase | Phosphate + N-Ribosylnicotinamide <-> H+ + Nicotinamide + Ribose 1-phosphate | cytosol | 2.4.2.1 | WEEVI_RS08720 and WEEVI_RS10115 | -
Nicotinamide amidohydrolase | H2O + Nicotinamide -> NH3 + Niacin | cytosol | 3.5.1.19, 3.5.1.4 | WEEVI_RS03145 | -
Nicotinate D-ribonucleoside:orthophosphate ribosyltransferase | Phosphate + Nicotinate D-ribonucleoside <-> H+ + Niacin + Ribose 1-phosphate | cytosol | 2.4.2.1 | WEEVI_RS08720 and WEEVI_RS10115 | -
Nicotinate D-ribonucleotide:diphosphate phosphoribosyltransferase | PPi + Nicotinate ribonucleotide <-> PRPP + Niacin | cytosol | 2.4.2.11 | WEEVI_RS08810 | -
Nicotinate-nucleotide:pyrophosphate phosphoribosyltransferase (carboxylating) | H+ + PRPP + Quinolinate -> CO2 + PPi + Nicotinate ribonucleotide | cytosol | 2.4.2.19 | WEEVI_RS04580 | -
Nicotinate D-ribonucleotide phosphohydrolase | H2O + Nicotinate ribonucleotide -> Phosphate + Nicotinate D-ribonucleoside | cytosol | 3.1.3.5 | WEEVI_RS10345 and WEEVI_RS10350 and WEEVI_RS04310 | -
ATP:nicotinamide-nucleotide adenylyltransferase | ATP + Nicotinate ribonucleotide <-> PPi + Deamido-NAD | cytosol | 2.7.7.1, 2.7.7.18 | WEEVI_RS04735 | -
deamido-NAD+:ammonia ligase (AMP-forming) | ATP + NH3 + Deamido-NAD -> NAD + PPi + AMP + 2 H+ | cytosol | 6.3.1.5, 6.3.5.1 | WEEVI_RS06630 | -
ATP:NAD+ 2'-phosphotransferase | ATP + NAD <-> NADP + ADP + H+ | cytosol | 2.7.1.23 | WEEVI_RS05720 | -
L-aspartate:oxygen oxidoreductase | O2 + L-Aspartate -> H2O2 + H+ + Iminoaspartate | cytosol | 1.4.3.16 | WEEVI_RS04570 | -
glycerone phosphate:iminosuccinate alkyltransferase (cyclizing) | Glycerone-phosphate + Iminoaspartate -> 2 H2O + Phosphate + Quinolinate | cytosol | 2.5.1.72 | WEEVI_RS04565 | -

Subsystem: Nicotinate and nicotinamide metabolism